Path2Models BMID000000142818: Glucosinolate biosynthesis
Organism: Chlamydia trachomatis serovar G (strain G/9768)
3 reactions and 1 gene.
The model assigns no subsystems; reactions are grouped by the KEGG pathway of their KEGG reaction, so a group may be only a fragment of its pathway. Arrows are two-way because the pipeline did not curate directions.

1. L-Leucine:2-oxoglutarate aminotransferase (MNXR31792_i), EC 2.6.1.42, 2.6.1.6, 2.6.1.67
   4-methyl-2-oxopentanoate + L-glutamate ⇌ L-leucine zwitterion + 2-oxoglutarate  (intracellular)
   Genes: G9768_04095

2. L-Valine:2-oxoglutarate aminotransferase (MNXR32586_i), EC 2.6.1.42, 2.6.1.6
   3-methyl-2-oxobutanoate + L-glutamate ⇌ L-valine zwitterion + 2-oxoglutarate  (intracellular)
   Genes: G9768_04095

3. L-Isoleucine:2-oxoglutarate aminotransferase (MNXR31743_i), EC 2.6.1.42, 2.6.1.67
   2-oxoglutarate + L-isoleucine zwitterion ⇌ (S)-3-methyl-2-oxovalerate + L-glutamate  (intracellular)
   Genes: G9768_04095